Cell Envelope Biosynthesis in an organism or community that the file does not name
Subsystem of bc1009 (lanl/metconsin), a genome-scale metabolic model of an organism or community that the file does not name. It holds 4 reactions and 1 gene.
The model file names no subsystems; reactions are grouped by the subsystem or pathway that their identifiers have in BiGG, VMH, KEGG or MetaCyc, so a group may be only a fragment of its pathway.

reaction | equation | compartment | EC | gene rule | PMID
rxn08017_c0: acyl-[acyl-carrier-protein] synthetase  (n-C16:1) | ATP + ACP + hexadecenoate → PPi + AMP + 2 H+ + Hexadecenoyl-ACP | cytosol | 6.2.1.20 | BBIDGCOI_05863 | -
rxn08020_c0: laurate-[acyl-carrier-protein] ligase | ATP + ddca + ACP → PPi + AMP + H+ + Dodecanoyl-ACP | cytosol | 6.2.1.20 | BBIDGCOI_05863 | -
rxn08015_c0: acyl-[acyl-carrier-protein] synthetase  (n-C14:1) | ATP + ACP + tetradecenoate → PPi + AMP + 2 H+ + Tetradecenoyl-ACP | cytosol | 6.2.1.20 | BBIDGCOI_05863 | -
rxn08014_c0: myristate-[acyl-carrier-protein] ligase | ATP + ACP + Myristic acid → AMP + H+ + PPi + Myristoyl-ACP | cytosol | 6.2.1.20 | - | -